Path2Models BMID000000140342: Insect hormone biosynthesis
Organism: Corynebacterium resistens (strain DSM 45100 / JCM 12819 / GTC 2026)
1 reaction.
The model assigns no subsystems; reactions are grouped by the KEGG pathway of their KEGG reaction, so a group may be only a fragment of its pathway. Arrows are two-way because the pipeline did not curate directions.

reaction | equation | compartment | EC | gene rule | PMID
2-trans,6-trans-farnesol:NADP+ 1-oxidoreductase | H(+) + (2E,6E)-farnesal + NADPH <-> (2E,6E)-farnesol + NADP(+) | intracellular | 1.1.1.216 | - | -